One subsystem of SRR22360825_bin.2 (ParkinsonLab/Chicken_microbiome), a genome-scale metabolic model of an organism or community that the file does not name: 17 reactions and 1 gene.

1. Ethanol:NAD+ oxidoreductase, EC 1.1.1.1
   NAD + Ethanol <=> H+ + NADH + Acetaldehyde  (cytosol)
   Genes: k141_117097_522_1652

2. Glycerol:NAD+ oxidoreductase, EC 1.1.1.1
   NAD + Glycerol <=> H+ + NADH + D-Glyceraldehyde  (cytosol)
   Genes: k141_117097_522_1652

3. Retinol:NAD+ oxidoreductase, EC 1.1.1.1
   NAD + Retinol <=> H+ + NADH + Retinal  (cytosol)
   Genes: k141_117097_522_1652

4. Propane-1,3-diol:NAD+ 1-oxidoreductase, EC 1.1.1.202
   H+ + NADH + Propanal <=> NAD + Optal  (cytosol)
   Genes: k141_117097_522_1652

5. Phenylethylalcohol:NAD+ oxidoreductase, EC 1.1.1.1
   NAD + 2-phenylethanol <=> H+ + NADH + alpha-Tolualdehyde  (cytosol)
   Genes: k141_117097_522_1652

6. 4-Hydroxyphenylethanol:NAD+ oxidoreductase, EC 1.1.1.1
   NAD + Tyrosol <=> H+ + NADH + 4-Hydroxyphenylacetaldehyde  (cytosol)
   Genes: k141_117097_522_1652

7. rxn03282, EC 1.1.1.1
   NAD + 5beta-Cholestane-3alpha,7alpha,26-triol <=> H+ + NADH + 3alpha,7alpha-Dihydroxy-5beta-cholestan-26-al  (cytosol)
   Genes: k141_117097_522_1652

8. 3,4-Dihydroxyphenylethyleneglycol:NAD+ oxidoreductase, EC 1.1.1.1
   NAD + 3,4-Dihydroxyphenylethyleneglycol <=> H+ + NADH + 3,4-Dihydroxymandelaldehyde  (cytosol)
   Genes: k141_117097_522_1652

9. 3-Methylbutanol:NAD(P) oxidoreductase, EC 1.1.1.1
   NAD + Isoamyl alcohol <=> H+ + NADH + 3-Methylbutanal  (cytosol)
   Genes: k141_117097_522_1652

10. 1-hydroxymethylnaphthalene:NAD+ oxidoreductase, EC 1.1.1.1
   NAD + 1-Naphthalenemethanol <=> H+ + NADH + 1-Naphthaldehyde  (cytosol)
   Genes: k141_117097_522_1652

11. (2-naphthyl)methanol:NAD+ oxidoreductase, EC 1.1.1.1
   NAD + (2-Naphthyl)methanol <=> H+ + NADH + 2-Naphthaldehyde  (cytosol)
   Genes: k141_117097_522_1652

12. Trichloroethanol:NAD+ oxidoreductase, EC 1.1.1.1
   H+ + NADH + Chloral hydrate => H2O + NAD + Trichloroethanol  (cytosol)
   Genes: k141_117097_522_1652

13. alcophosphamide:NAD+ oxidoreductase, EC 1.1.1.1
   H+ + NADH + Aldophosphamide <=> NAD + Alcophosphamide  (cytosol)
   Genes: k141_117097_522_1652

14. 2-phenyl-1,3-propanediol monocarbamate:NAD+ oxidoreductase, EC 1.1.1.1
   NAD + 2-Phenyl-1,3-propanediol monocarbamate <=> H+ + NADH + 3-Carbamoyl-2-phenylpropionaldehyde  (cytosol)
   Genes: k141_117097_522_1652

15. 4-hydroxy-5-phenyltetrahydro-1,3-oxazin-2-one:NAD+ oxidoreductase, EC 1.1.1.1
   NAD + 4-Hydroxy-5-phenyltetrahydro-1,3-oxazin-2-one <=> H+ + NADH + 5-Phenyl-1,3-oxazinane-2,4-dione  (cytosol)
   Genes: k141_117097_522_1652

16. trans-3-Chloro-2-propene-1-ol:NAD+ oxidoreductase, EC 1.1.1.1
   NAD + trans-3-Chloro-2-propene-1-ol <=> H+ + NADH + 3-Chloroallyl aldehyde  (cytosol)
   Genes: k141_117097_522_1652

17. cis-3-Chloro-2-propene-1-ol:NAD+ oxidoreductase, EC 1.1.1.1
   NAD + cis-3-Chloro-2-propene-1-ol <=> H+ + NADH + cis-3-Chloroallyl aldehyde  (cytosol)
   Genes: k141_117097_522_1652

Subsystem: ethanol degradation I